Histidine metabolism in Cutibacterium acnes subsp. defendens ATCC 11828
Subsystem of 1091045.3 (emmamglass/PATHGENN), a genome-scale metabolic model of Cutibacterium acnes subsp. defendens ATCC 11828. It holds 16 reactions and 19 genes.
The model file names no subsystems; reactions are grouped by the subsystem or pathway that their identifiers have in BiGG, VMH, KEGG or MetaCyc, so a group may be only a fragment of its pathway.
Identifiers like pad:TIIST44_05945 are KEGG genes, often of other species, which seem to stand in for this genome's matching genes.

reaction | equation | compartment | EC | gene rule | PMID
rxn03195_c: N-Methylhistamine:Oxygen Oxidoreductase (Deaminating) (Copper-Containing) | 3-Methylhistamine + H2O + O2 → Methylimidazoleacetaldehyde + NH3 + H2O2 | cytosol | 1.4.3.4 | pad:TIIST44_05945 | -
rxn32516_c: Imidazole acetaldehyde:NAD+ oxidoreductase | Imidazole acetaldehyde + H2O + NAD ⇌ 4-Imidazoleacetate + NADH + 2 H+ | cytosol | 1.2.1.3 | sld:T261_0279 | -
rxn19213_c: Phosphoribosyladenosine Triphosphate:Pyrophosphate Phosphoribosyltransferase | ATP + PRPP → Phosphoribosyl-ATP + PPi + H+ | cytosol | 2.4.2.17 | pac:PPA1417 | -
rxn19898_c: Phosphoribosyl-Atp Pyrophosphatase | H2O + Phosphoribosyl-ATP → PPi + 2 H+ + Phosphoribosyl-AMP | cytosol | 3.6.1.31 | pac:PPA1418 | -
rxn30697_c: 1-(5-phospho-D-ribosyl)-AMP 1,6-hydrolase | Phosphoribosyl-AMP + H2O ⇌ phosphoribosylformiminoaicar-phosphate | cytosol | 3.5.4.19 | pad:TIIST44_09010 | -
rxn20608_c: 1-(5-Phosphoribosyl)-5-[(5-Phosphoribosylamino)Methylideneamino]Imidazole-4-Carboxamide Ketol-Isomerase | phosphoribosylformiminoaicar-phosphate ⇌ phosphoribulosylformimino-AICAR-phosphate | cytosol | 5.3.1.16 | dau:Daud_1623 | -
rxn19830_c: GLUTAMIDOTRANS-RXN | L-Glutamine + phosphoribulosylformimino-AICAR-phosphate → D-erythro-imidazol-glycerol-phosphate + L-Glutamate + H+ + AICAR | cytosol | 2.4.2.-, 4.1.3.-, 4.3.2.10 | pad:TIIST44_08860 or pad:TIIST44_07655 | -
rxn38148_c: 5-Amino-2-oxopentanoate:2-oxoglutarate aminotransferase | imidazole acetol-phosphate + L-Glutamate ⇌ 2-Oxoglutarate + L-histidinol-phosphate | cytosol | 2.6.1.9 | pac:PPA1153 or cacn:RN83_00590 or pac:PPA0034 | -
rxn30698_c: HISTIDPHOS-RXN | L-histidinol-phosphate + H2O → L-Histidinol + Phosphate | cytosol | 3.1.3.15 | pad:TIIST44_08260 | -
rxn19896_c: Histidinol dehydrogenase | NAD + L-Histidinol ⇌ NADH + H+ + L-Histidinal | cytosol | 1.1.1.23 | pac:PPA1152 | -
rxn19892_c: Histidinal dehydrogenase | L-Histidinal + H2O + NAD ⇌ NADH + 2 H+ + L-Histidine | cytosol | 1.1.1.23 | pac:PPA1152 | -
rxn00867_c: L-Histidine Ammonia-Lyase (Urocanate-Forming) | L-Histidine → Urocanate + NH3 | cytosol | 4.3.1.3 | pad:TIIST44_03595 | -
rxn02085_c: 4,5-Dihydro-4-oxo-5-imidazolepropanoate hydro-lyase | 4-Imidazolone-5-propanoate ⇌ H2O + Urocanate | cytosol | 4.2.1.49 | cacn:RN83_11065 | -
rxn30708_c: D-erythro-1-(Imidazol-4-yl)glycerol 3-phosphate hydro-lyase | D-erythro-imidazol-glycerol-phosphate → H2O + imidazole acetol-phosphate | cytosol | 4.2.1.19 | pac:PPA1154 | -
rxn01642_c: 4-imidazolone-5-propanoate amidohydrolase | H2O + 4-Imidazolone-5-propanoate → N-Formimino-L-glutamate | cytosol | 3.5.2.7 | pad:TIIST44_03585 | -
rxn01640_c: N-Formimino-L-glutamate iminohydrolase | N-Formimino-L-glutamate + H2O ⇌ N-Formyl-L-glutamate + NH3 | cytosol | 3.5.3.13 | mno:Mnod_1040 or lmb:C9I47_2251 | -

Genes: dau:Daud_1623, pad:TIIST44_08260, pad:TIIST44_03595, pac:PPA1153, cacn:RN83_00590, pac:PPA0034, pad:TIIST44_05945, sld:T261_0279, mno:Mnod_1040, lmb:C9I47_2251, pad:TIIST44_08860, pad:TIIST44_07655, pac:PPA1152, pac:PPA1417, pac:PPA1154, pad:TIIST44_09010, pac:PPA1418, cacn:RN83_11065, pad:TIIST44_03585